Pathway: Fluorobenzoate degradation - Acetobacter pasteurianus IFO 3283-12
KEGG pathway apg00364
Organism: Acetobacter pasteurianus IFO 3283-12 (Prokaryotes > Bacteria > Alphaproteobacteria > Acetobacter)
Projected from a reference pathway through KEGG orthologs, so not all of it need apply to this organism.
Only part of this genome's gene assignments is listed here.
Class: Metabolism > Xenobiotics biodegradation and metabolism

Reactions:
5-Fluoromuconolactone => 2-Maleylacetate. 5-Fluoromuconolactone + H2O <=> 2-Maleylacetate + Hydrofluoric acid (R08120, EC 3.1.1.45). Catalysed by carboxymethylenebutenolidase: APA12_17850.
4-Fluoromuconolactone => 2-Maleylacetate. 4-Fluoromuconolactone + H2O <=> 2-Maleylacetate + Hydrofluoric acid (R08121, EC 3.1.1.45). Catalysed by carboxymethylenebutenolidase: APA12_17850.
